S8_minglc_871_04-11-2021 (andreas-wagner-uzh/community-assembly-2022): Phenylpropanoid biosynthesis
Organism: an organism or community that the file does not name
4 reactions.
The model file names no subsystems; reactions are grouped by the subsystem or pathway that their identifiers have in BiGG, VMH, KEGG or MetaCyc, so a group may be only a fragment of its pathway.

1. Coniferyl aldehyde:NADP+ oxidoreductase (CoA-cinnamoylating)
   NADPH + H+ + Feruloyl-CoA => NADP + CoA + Ferulaldehyde  (cytosol)

2. Coniferyl aldehyde:NADP oxidoreductase
   H2O + NADP + Ferulaldehyde => NADPH + H+ + Ferulate  (cytosol)

3. 3,4-Dihydroxy-trans-cinnamate:CoA ligase (AMP-forming)
   ATP + CoA + Caffeate => PPi + AMP + Caffeoyl-CoA  (cytosol)

4. trans-Cinnamate:CoA ligase (AMP-forming)
   ATP + CoA + cinnm => PPi + AMP + Cinnamoyl-CoA  (cytosol)